One subsystem of Roseburia intestinalis L1 82 (maitevs/proyecto_redes), a genome-scale metabolic model of Roseburia intestinalis: 4 reactions and 6 genes.
The model file names no subsystems; reactions are grouped by the subsystem or pathway that their identifiers have in BiGG, VMH, KEGG or MetaCyc, so a group may be only a fragment of its pathway.

1. Cysteine synthase, EC 2.5.1.47, 2.5.1.65
   O-Acetylserine + Hydrosulfide => Acetate + L-cysteine + H+  (cytosol)
   Genes: 536231.5.1839_5.peg

2. Alanyl Aminopeptidase (Cys-Gly), EC 3.4.11.1, 3.4.11.2, 3.4.11.23
   L-cysteinylglycine + H2O => L-cysteine + Glycine  (cytosol)
   Genes: 536231.5.peg.1122 or 536231.5.peg.2407 or 536231.5.peg.834

3. 3', 5'-Bisphosphate Nucleotidase, EC 3.1.3.7, 3.1.3.97
   H2O + Adenosine 3,5-bismonophosphate(4-) => AMP + phosphate  (cytosol)

4. Sulfate adenyltransferase, EC 2.7.7.4
   ATP-energy + GTP + H2O + Sulfate => 5-adenylyl sulfate(2-) + GDP + phosphate + Diphosphate  (cytosol)
   Genes: 536231.5.peg.1047 and 536231.5.peg.1048

Genes: 536231.5.1839_5.peg, 536231.5.peg.1122, 536231.5.peg.2407, 536231.5.peg.834, 536231.5.peg.1047, 536231.5.peg.1048

Subsystem: Cysteine Metabolism